Lysine metabolism in Escherichia coli P0302308 4
Subsystem of AGORA2 Escherichia coli P0302308 4, a genome-scale metabolic model of Escherichia coli P0302308 4, version 2.01. It holds 15 reactions and 11 genes.

reaction | equation | compartment | EC | gene rule | PMID
4-hydroxy-tetrahydrodipicolinate synthase | L-Aspartate 4-semialdehyde + Pyruvate <=> 4-hydroxy-tetrahydrodipicolinate + H2O + H+ | cytosol | - | 1116156.3.3066.peg | -
4-hydroxy-tetrahydrodipicolinate reductase | 4-hydroxy-tetrahydrodipicolinate + H+ + NADH <=> H2O + NAD+ + 2,3,4,5-Tetrahydrodipicolinate | cytosol | - | 1116156.3.582.peg | -
tetrahydrodipicolinate succinylase | H2O + Succinyl-CoA + 2,3,4,5-Tetrahydrodipicolinate => CoA + N-Succinyl-2-L-amino-6-oxoheptanedioate | cytosol | 2.3.1.117 | 1116156.3.730.peg | -
succinyldiaminopimelate transaminase | 2-Oxoglutarate + N-Succinyl-LL-2,6-diaminoheptanedioate <=> L-glutamate + N-Succinyl-2-L-amino-6-oxoheptanedioate | cytosol | 2.6.1.17 | 1116156.3.3970_8.peg | -
5-aminopentanoate:2-oxoglutarate aminotransferase | 5-Aminopentanoate + 2-Oxoglutarate <=> L-glutamate + 5-Oxopentanoate | cytosol | 2.6.1.48 | - | -
glutarate-semialdehyde:NAD+ oxidoreductase | H2O + NAD+ + 5-Oxopentanoate <=> Glutarate + 2 H+ + NADH | cytosol | 1.2.1.20 | - | -
glutaryl-CoA synthetase | ATP + CoA + Glutarate => ADP + glutaryl-CoA(5-) + phosphate | cytosol | 6.2.1.6 | - | -
N-acetyl-L,L-diaminopimelate deacetylase | H2O + N6-Acetyl-LL-2,6-diaminoheptanedioate <=> LL-2,6-Diaminoheptanedioate + Acetate | cytosol | 3.5.1.47 | 1116156.3.4437_17.peg | -
diaminopimelate epimerase | LL-2,6-Diaminoheptanedioate <=> meso-2,6-Diaminoheptanedioate | cytosol | 5.1.1.7 | ECP03023084_RS03025 | -
diaminopimelate decarboxylase | meso-2,6-Diaminoheptanedioate + H+ => CO2 + L-lysine | cytosol | 4.1.1.20 | 1116156.3.2754_21.peg | -
Lysine 2,3-aminomutase (EC 5.4.3.2) | L-lysine <=> (3S)-3,6-Diaminohexanoate | cytosol | 5.4.3.2 | ECP03023084_RS01455 | -
lysine decarboxylase | H+ + L-lysine => 1,5-Diaminopentane + CO2 | cytosol | 4.1.1.18 | ECP03023084_RS01530 or ECP03023084_RS20550 | -
Cadaverine aminotranferase | 1,5-Diaminopentane + 2-Oxoglutarate => L-glutamate + H2O + H+ + Piperideine | cytosol | - | - | -
Piperideine dehydrogenase | 2 H2O + NAD+ + Piperideine => 5-Aminopentanoate + H+ + NADH | cytosol | 1.5.1 | - | -
succinyl-diaminopimelate desuccinylase | H2O + N-Succinyl-LL-2,6-diaminoheptanedioate => LL-2,6-Diaminoheptanedioate + Succinate | cytosol | 3.5.1.18 | 1116156.3.3058.peg | -

Genes: 1116156.3.582.peg, 1116156.3.3066.peg, 1116156.3.4437_17.peg, 1116156.3.2754_21.peg, ECP03023084_RS03025, ECP03023084_RS01455, ECP03023084_RS01530, ECP03023084_RS20550, 1116156.3.3058.peg, 1116156.3.3970_8.peg, 1116156.3.730.peg